AGORA2 Streptococcus pneumoniae GA52306, a genome-scale metabolic model of Streptococcus pneumoniae GA52306: subsystems with one or two reactions

Benzoate degradation
- 2-Hydroxymuconate ⇌ 4-Oxalocrotonate in the cytosol. 4-oxalocrotonate tautomerase (EC 5.3.2.6), encoded by SPAR115_RS08060.

Butanoate metabolism
- (S)-2-Acetolactate + H+ → (R)-Acetoin + CO2 in the cytosol. acetolactate decarboxylase (EC 4.1.1.5), encoded by SPAR115_RS09630.
- (R)-Acetoin + CoA + NAD+ ⇌ Acetaldehyde + Acetyl-CoA + H+ + NADH in the cytosol. acetoin dehydrogenase complex (EC 2.3.1.190), encoded by SPAR115_RS08635 and SPAR115_RS08625 and SPAR115_RS08620 and SPAR115_RS08630.

Fatty acid oxidation
- acyl carrier protein + Acetyl-CoA ⇌ Acetyl-ACP + CoA in the cytosol. Acetyl Coenzyme A Acp Transacylase (EC 2.3.1.38), encoded by SPAR115_RS05265 and SPAR115_RS05240.
- acyl carrier protein + Malonyl-CoA ⇌ CoA + Malonyl-[acyl-carrier protein] in the cytosol. Malonyl Coenzyme A-Acp Transacylase (EC 2.3.1.85), encoded by SPAR115_RS05255.

Nucleotide salvage pathway
- Adenine + 5-Phospho-alpha-D-ribose 1-diphosphate → AMP + Diphosphate in the cytosol. Adenine Phosphoribosyltransferase (EC 2.4.2.7, 2.4.2.8), encoded by SPAR115_RS10505.
- 5-Phospho-alpha-D-ribose 1-diphosphate + uracil → Diphosphate + UMP in the cytosol. uracil phosphoribosyltransferase (EC 2.4.2.9), encoded by SPAR115_RS09140 and (SPAR115_RS09140 or SPAR115_RS06775).

Ascorbate and aldarate metabolism
- L-ascorbate-6-phosphate + H2O → 3-keto-L-gulonate-6-phosphate + H+ in the cytosol. L-ascorbate 6-phosphate lactonase (EC 3.1.1.-), encoded by SPAR115_RS12915.

Biotin metabolism
- Holocarboxylase (biotin covalent bound to Lys residue of apoC) + ATP + Bicarbonate → ADP + Carboxybiotin-carboxyl-carrier protein + H+ + phosphate in the cytosol. biotin-carboxyl-carrier-protein:carbon-dioxide ligase (ADP-forming), encoded by SPAR115_RS05280 and SPAR115_RS12045 and SPAR115_RS05270 and unknown gene.

Citric acid cycle
- Fumarate + Menaquinol 8 → Menaquinone 8 + Succinate in the cytosol. fumarate reductase (EC 1.3.99.1), no gene assigned.
- 2-Demethylmenaquinol 8 + Fumarate → 2-Demethylmenaquinone 8 + Succinate in the cytosol. fumarate reductase (EC 1.3.99.1), no gene assigned.

Nucleotide sugar metabolism
- dTTP + D-Glucose 1-phosphate + H+ → dTDP-glucose(2-) + Diphosphate in the cytosol. Glucose-1-Phosphate Thymidylyltransferase (EC 2.7.7.24), encoded by SPAR115_RS05010.
- dTDP-glucose(2-) → dTDP-4-dehydro-6-deoxy-alpha-D-glucose(2-) + H2O in the cytosol. DTDPglucose 4, 6-Dehydratase (EC 4.2.1.46), encoded by SPAR115_RS05020.

Lipopolysaccharide biosynthesis
- phosphate + Sucrose ⇌ D-Fructose + D-Glucose 1-phosphate in the cytosol. Glucosyltransferase IV, reversible (EC 2.4.1.-), encoded by SPAR115_RS12010.
- dTDP-4-dehydro-6-deoxy-L-mannose(2-) + H+ + NADPH ⇌ dTDP-L-rhamnose + NADP+ in the cytosol. dTDP-4-dehydrorhamnose reductase, reversible (EC 1.1.1.133), encoded by SPAR115_RS05025.

tRNA Charging
- L-Glutamyl-tRNA(Glu) + H+ + NADPH → L-Glutamate 1-semialdehyde + NADP+ + tRNA (Glu) in the cytosol. glutamyl-tRNA reductase (EC 1.2.1.70), no gene assigned.
- ATP + L-glutamate + tRNA (Glu) → AMP + L-Glutamyl-tRNA(Glu) + Diphosphate in the cytosol. Glutamyl-tRNA synthetase (EC 6.1.1.17), encoded by SPAR115_RS13195.

Miscellaneous
- CO2 + H2O ⇌ H+ + Bicarbonate in the cytosol. Carboxylic Acid Dissociation (EC 4.2.1.1), encoded by SPAR115_RS03500.

Biosynthesis of siderophore group nonribosomal peptides
- H2O + Isochorismate → 2,3-Dihydro-2,3-dihydroxybenzoate + Pyruvate in the cytosol. isochorismatase (EC 3.3.2.1), encoded by SPAR115_RS11240.

Glyoxylate and dicarboxylate metabolism
- 2-phosphonatoglycolate(3-) + H2O → glycolate + phosphate in the cytosol. Phosphoglycolate Phosphatase (EC 3.1.3.18), encoded by SPAR115_RS03960.

Oxidative phosphorylation
- H2O + Diphosphate → H+ + 2 phosphate in the cytosol. Inorganic Diphosphatase (EC 3.6.1.1), encoded by SPAR115_RS10275.

Lipoate metabolism
- ATP + Lipoate ⇌ lipoyl-AMP(1-) + Diphosphate in the cytosol. RE1944 (EC 2.3.1.65), encoded by SPAR115_RS08615.

ROS detoxification
- 2 H+ + 2 superoxide → Hydrogen peroxide + O2 in the cytosol. Superoxide Dismutase (EC 1.15.1.1), encoded by SPAR115_RS06865.
- Hydrogen peroxide + Reduced thioredoxin → 2 H2O + Oxidized thioredoxin in the cytosol. hydrogen peroxide reductase (thioredoxin) (EC 1.11.1.7), encoded by SPAR115_RS11395.

Others
- H2O + Peptide-L-methionine + Oxidized thioredoxin ⇌ Peptide-L-methionine (R)-S-oxide + Reduced thioredoxin in the cytosol. Peptide-methionine thioredoxin-disulfide S-oxidoreductase, encoded by SPAR115_RS06395 or SPAR115_RS09470.

Sulfur metabolism
- H+ + NADPH + Oxidized thioredoxin ⇌ NADP+ + Reduced thioredoxin in the cytosol. Thioredoxin reductase (EC 1.8.1.9), encoded by SPAR115_RS10435 or SPAR115_RS09930.

Methane metabolism
- formaldehyde + D-xylulose 5-phosphate(2-) ⇌ glycerone + Glyceraldehyde 3-phosphate in the cytosol. D-Xylulose-5-phosphate:formaldehyde glycolaldehydetransferase, no gene assigned.

Unassigned
- ATP + D-glycerate → 3-Phospho-D-glycerate + ADP + H+ in the cytosol. ATP:(R)-Glycerate 3-Phosphotransferase Ec:2.7.1.31, encoded by SPAR115_RS08555 or SPAR115_RS03405 or SPAR115_RS05870 or SPAR115_RS11300.